v4.1.2 (Halion1/dFBA-Y.lipo): Oxidative phosphorylation
Organism: Yarrowia lipolytica
16 reactions and 64 genes.

1. ATP synthase, EC 3.6.3.14
   ADP [mitochondrion] + 3 H+ [cytoplasm] + phosphate [mitochondrion] → ATP [mitochondrion] + 2 H+ [mitochondrion] + H2O [mitochondrion]
   Genes: NP_075432 and NP_075433 and NP_075437 and YALI0F03179g and YALI0F02893g and YALI0D22022g and YALI0D12584g and YALI0D11814g and YALI0B06831g and YALI0F04774g and YALI0B03982g and YALI0D17490g and YALI0F20306g and YALI0E32164g
   Evidence: PMID 6223276, 10576729
   Note: Reaction included due to orthology and bidirectional BLAST with S. cerevisiae gene, added by getModelFromHomology, manual curated grRules

2. ATPase, cytosolic, EC 3.6.1.5, 3.6.3.6
   ATP [cytoplasm] + H2O [cytoplasm] → ADP [cytoplasm] + H+ [extracellular] + phosphate [cytoplasm]
   Genes: YALI0B22066g
   Evidence: PMID 10409709
   Note: Reaction included due to orthology and bidirectional BLAST with S. cerevisiae gene, added by getModelFromHomology, manual curated grRules

3. Heme O synthase, EC 2.5.1.-
   farnesyl diphosphate + ferroheme b + H2O → diphosphate + heme o  (mitochondrion)
   Genes: YALI0F23727g
   Evidence: PMID 11788607
   Note: Reaction included due to orthology and bidirectional BLAST with S. cerevisiae gene, added by getModelFromHomology

4. inorganic diphosphatase, EC 3.6.1.1
   diphosphate + H2O → H+ + 2 phosphate  (cytoplasm)
   Genes: YALI0C11803g or YALI0F13541g
   Evidence: PMID 8224193

5. inorganic diphosphatase, EC 3.6.1.1
   diphosphate + H2O → H+ + 2 phosphate  (mitochondrion)
   Genes: YALI0C11803g or YALI0F13541g
   Evidence: PMID 1648084
   Note: Reaction included due to bidirectional BLAST with S. cerevisiae gene, added by getModelFromHomology

6. succinate dehydrogenase (ubiquinone-6), EC 1.3.5.1
   succinate + ubiquinone-6 ⇌ fumarate + ubiquinol-6  (mitochondrion)
   Genes: YALI0A14784g and YALI0D11374g and YALI0E29667g and YALI0D23397g
   Evidence: PMID 9929002
   Note: Reaction included due to orthology and bidirectional BLAST with S. cerevisiae gene, added by getModelFromHomology, manual curated grRules

7. V-ATPase, Golgi, EC 3.1.-.-, 3.6.3.14
   ATP [cytoplasm] + H+ [cytoplasm] + H2O [cytoplasm] → ADP [cytoplasm] + 2 H+ [Golgi] + phosphate [cytoplasm]
   Genes: YALI0E27346g and YALI0A09900g and YALI0F24475g and YALI0D00583g and YALI0E16192g and YALI0F09405g and YALI0E11355g and YALI0A11143g and YALI0F16181g and YALI0E09933g and YALI0F15631g and YALI0E31471g and YALI0E08617g
   Evidence: PMID 11278748, 11836511

8. V-ATPase, vacuole, EC 3.1.-.-, 3.6.3.14
   ATP [cytoplasm] + H+ [cytoplasm] + H2O [cytoplasm] → ADP [cytoplasm] + 2 H+ [vacuole] + phosphate [cytoplasm]
   Genes: YALI0E27346g and YALI0A09900g and YALI0F24475g and YALI0D00583g and YALI0E16192g and YALI0F09405g and YALI0E11355g and YALI0A11143g and YALI0F16181g and YALI0E09933g and YALI0F15631g and YALI0E31471g and YALI0E08617g
   Evidence: PMID 11278748, 11836511

9. NADH dehydrogenase (complex I), EC 1.6.5.3
   5 H+ [mitochondrion] + NADH [mitochondrion] + ubiquinone-6 [mitochondrion] → 4 H+ [cytoplasm] + NAD [mitochondrion] + ubiquinol-6 [mitochondrion]
   Note: Manual curation from iYali4

10. acetyl-CoA ACP transacylase
   acetyl-CoA + ACP1 ⇌ acetyl-ACP + CoA  (mitochondrion)
   Genes: (YALI0F30679g and YALI0A19096g and YALI0C19624g and YALI0D14850g) or (YALI0D24629g and YALI0F29975g and YALI0E18590g)
   Evidence: PMID 15387819
   Note: Reaction curated in iYali4.0

11. B-ketoacyl-ACP synthase (acetoacetyl-ACP), EC 2.3.1.41
   acetyl-ACP + carboxyacetyl-ACP + H+ → CO2 + ACP1 + acetoacetyl-ACP  (mitochondrion)
   Genes: (YALI0F30679g and YALI0D14850g) or (YALI0F30679g and YALI0D24629g)
   Evidence: PMID 8412701
   Note: Reaction included due to orthology and bidirectional BLAST with S. cerevisiae gene, added by getModelFromHomology, manual curated grRules

12. malonyl-CoA-ACP transacylase, EC 2.3.1.39
   ACP1 + malonyl-CoA ⇌ carboxyacetyl-ACP + CoA  (mitochondrion)
   Genes: (YALI0F30679g and YALI0A19096g and YALI0C19624g and YALI0D14850g) or (YALI0D24629g and YALI0F29975g and YALI0E18590g)
   Evidence: PMID 15387819
   Note: Reaction curated in iYali4.0

13. B-ketoacyl-ACP synthase (3-oxo-hexanoyl-ACP), EC 2.3.1.41
   carboxyacetyl-ACP + H+ + butanoyl-ACP → CO2 + ACP1 + 3-oxo-hexanoyl-ACP  (mitochondrion)
   Genes: (YALI0F30679g and YALI0D14850g) or (YALI0F30679g and YALI0D24629g)
   Evidence: PMID 8412701
   Note: Reaction included due to orthology and bidirectional BLAST with S. cerevisiae gene, added by getModelFromHomology, manual curated grRules

14. B-ketoacyl-ACP synthase (3-oxo-octanoyl-ACP), EC 2.3.1.41
   carboxyacetyl-ACP + H+ + hexanoyl-ACP → CO2 + ACP1 + 3-oxo-octanoyl-ACP  (mitochondrion)
   Genes: (YALI0F30679g and YALI0D14850g) or (YALI0F30679g and YALI0D24629g)
   Evidence: PMID 8412701
   Note: Reaction included due to orthology and bidirectional BLAST with S. cerevisiae gene, added by getModelFromHomology, manual curated grRules

15. ferrocytochrome-c:oxygen oxidoreductase, EC 1.9.3.1
   ferrocytochrome c [mitochondrion] + 1.266 H+ [mitochondrion] + 0.25 oxygen [mitochondrion] → ferricytochrome c [mitochondrion] + 0.633 H+ [cytoplasm] + 0.5 H2O [mitochondrion]
   Genes: YALI0D18568g and NP_075438 and NP_075434 and YALI0F04114g and YALI0E19723g and YALI0F03201g and YALI0E10144g and YALI0E16709g and YALI0F04103g and YALI0E12628g and YALI0D09273g and YALI0F03567g
   Evidence: PMID 21964735
   Note: Reaction included due to orthology and bidirectional BLAST with S. cerevisiae gene, added by getModelFromHomology, manual curated grRules

16. ubiquinol:ferricytochrome c reductase, EC 1.10.2.2
   2 ferricytochrome c [mitochondrion] + 1.266 H+ [mitochondrion] + ubiquinol-6 [mitochondrion] → 2 ferrocytochrome c [mitochondrion] + 2.532 H+ [cytoplasm] + ubiquinone-6 [mitochondrion]
   Genes: NP_075443 and YALI0A14806g and YALI0E34037g and YALI0A02915g and YALI0F24673g and YALI0B01540g and YALI0C12210g and YALI0F01771g and YALI0A17468g and YALI0F08613g and YALI0D09273g
   Note: Reaction included due to orthology and bidirectional BLAST with S. cerevisiae gene, added by getModelFromHomology, manual curated grRules

Genes: YALI0F30679g, YALI0A19096g, YALI0C19624g, YALI0D14850g, YALI0D24629g, YALI0F29975g, YALI0E18590g, NP_075432, NP_075433, NP_075437, YALI0F03179g, YALI0F02893g, YALI0D22022g, YALI0D12584g, YALI0D11814g, YALI0B06831g, YALI0F04774g, YALI0B03982g, YALI0D17490g, YALI0F20306g, YALI0E32164g, YALI0B22066g, YALI0D18568g, NP_075438, NP_075434, YALI0F04114g, YALI0E19723g, YALI0F03201g, YALI0E10144g, YALI0E16709g, YALI0F04103g, YALI0E12628g, YALI0D09273g, YALI0F03567g, NP_075443, YALI0A14806g, YALI0E34037g, YALI0A02915g, YALI0F24673g, YALI0B01540g, YALI0C12210g, YALI0F01771g, YALI0A17468g, YALI0F08613g, YALI0F23727g, YALI0C11803g, YALI0F13541g, YALI0A14784g, YALI0D11374g, YALI0E29667g, YALI0D23397g, YALI0E27346g, YALI0A09900g, YALI0F24475g, YALI0D00583g, YALI0E16192g, YALI0F09405g, YALI0E11355g, YALI0A11143g, YALI0F16181g, YALI0E09933g, YALI0F15631g, YALI0E31471g, YALI0E08617g